Lactobacillus crispatus strain UMNLC11 (Tjmoutinho/Lactobacillus): Nicotinate and nicotinamide metabolism
Organism: Lactobacillus crispatus
8 reactions and 7 genes.
The model file names no subsystems; reactions are grouped by the subsystem or pathway that their identifiers have in BiGG, VMH, KEGG or MetaCyc, so a group may be only a fragment of its pathway.

1. Nicotinamide amidohydrolase, EC 3.5.1.19, 3.5.1.4
   H2O + Nicotinamide → NH3 + Niacin  (cytosol)
   Genes: 47770__SBML_DOTLSBML_DOT__peg_._727

2. Nicotinate D-ribonucleotide:diphosphate phosphoribosyltransferase, EC 2.4.2.11
   PPi + Nicotinate ribonucleotide ⇌ PRPP + Niacin  (cytosol)
   Genes: 47770__SBML_DOTLSBML_DOT__peg_._1527

3. Nicotinate-nucleotide:pyrophosphate phosphoribosyltransferase (carboxylating), EC 2.4.2.19
   H+ + PRPP + Quinolinate → CO2 + PPi + Nicotinate ribonucleotide  (cytosol)
   Genes: 47770__SBML_DOTLSBML_DOT__peg_._1931

4. ATP:nicotinamide-nucleotide adenylyltransferase, EC 2.7.7.1, 2.7.7.18
   ATP + Nicotinate ribonucleotide ⇌ PPi + Deamido-NAD  (cytosol)
   Genes: 47770__SBML_DOTLSBML_DOT__peg_._514 or 47770__SBML_DOTLSBML_DOT__peg_._514

5. deamido-NAD+:ammonia ligase (AMP-forming), EC 6.3.1.5, 6.3.5.1
   ATP + NH3 + Deamido-NAD → NAD + PPi + AMP + 2 H+  (cytosol)
   Genes: 47770__SBML_DOTLSBML_DOT__peg_._1526

6. ATP:N-ribosylnicotinamide 5'-phosphotransferase, EC 2.7.1.22
   ATP + N-Ribosylnicotinamide ⇌ ADP + H+ + Nicotinamide ribonucleotide  (cytosol)
   Genes: 47770__SBML_DOTLSBML_DOT__peg_._1280

7. ATP:nicotinamide-nucleotide adenylyltransferase, EC 2.7.7.1, 2.7.7.18
   ATP + Nicotinamide ribonucleotide ⇌ NAD + PPi  (cytosol)
   Genes: 47770__SBML_DOTLSBML_DOT__peg_._514

8. ATP:NAD+ 2'-phosphotransferase, EC 2.7.1.23
   ATP + NAD ⇌ NADP + ADP + H+  (cytosol)
   Genes: 47770__SBML_DOTLSBML_DOT__peg_._1391

Genes: 47770__SBML_DOTLSBML_DOT__peg_._1931, 47770__SBML_DOTLSBML_DOT__peg_._727, 47770__SBML_DOTLSBML_DOT__peg_._514, 47770__SBML_DOTLSBML_DOT__peg_._1527, 47770__SBML_DOTLSBML_DOT__peg_._1280, 47770__SBML_DOTLSBML_DOT__peg_._1391, 47770__SBML_DOTLSBML_DOT__peg_._1526